One subsystem of AGORA2 Salmonella enterica subsp enterica serovar Newport str JS09102, a genome-scale metabolic model of Salmonella enterica subsp enterica serovar Newport str JS09102, version 2.01: 4 reactions and 9 genes.

- Geranyl diphosphate + H2O <=> (3R)-Linalool + Diphosphate in the cytosol. geranyl-diphosphate diphosphate-lyase [(3R)-linalool-forming], encoded by WP_000424187.1 or G209_RS27560.
- H2O + NAD+ + trans-Citral <=> Geranic acid + 2 H+ + NADH in the cytosol. geranial:NAD+ oxidoreductase, encoded by G209_RS38695 or WP_001289141.1 or WP_000799940.1.
- 3-Hydroxy-5-methylhex-4-enoyl-CoA + NAD+ <=> 5-Methyl-3-oxo-4-hexenoyl-CoA + H+ + NADH in the cytosol. 3-hydroxy-5-methylhex-4-enoyl-CoA:NAD+ oxidoreductase, encoded by G209_RS47015 or G209_RS42535.
- 3-Hydroxy-3-(4-methylpent-3-en-1-yl)glutaryl-CoA <=> 7-Methyl-3-oxo-6-octenoyl-CoA + Acetate in the cytosol. 3-hydroxy-3-(4-methylpent-3-en-1-yl)glutaryl-CoA acetate-lyase, encoded by G209_RS33275 or WP_001029667.1.

Subsystem: Geraniol degradation